Exchange/demand reactions in Homo sapiens
Subsystem of model_modified (SysBioChalmers/EnzymeConstrained_humanModels), a genome-scale metabolic model of Homo sapiens. It holds 804 reactions and 9 genes.

- 26 alanine + 7 arginine + 19 asparagine + 24 aspartate + 1672 ATP + 3 cysteine + 32 glutamate + 18 glutamine + 24 glycine + 1672 H2O + 13 histidine + 20 isoleucine + 51 leucine + 34 lysine + 10 methionine + 27 phenylalanine + 19 proline + 25 serine + 30 threonine + 3 tryptophan + 6 tyrosine + 27 valine => 1254 ADP + 418 AMP + antitrypsin + 1254 Pi + 418 PPi in the cytosol. Serpin Peptidase Inhibitor, Clade A (Alpha-1 Antiproteinase, Antitrypsin), Member 1 Protein Assembly, encoded by SERPINA1. PMID 10049700, 10574970, 11389679, 11557028, 11564694, 12824232, 12930836, 14574404, 16288981, 911815.
- 11 alanine + 9 arginine + asparagine + 8 aspartate + 496 ATP + 2 cysteine + 5 glutamate + 7 glutamine + 6 glycine + 496 H2O + histidine + 4 isoleucine + 20 leucine + 4 lysine + 5 methionine + 3 phenylalanine + 9 proline + 8 serine + 6 threonine + 4 tyrosine + 11 valine => 372 ADP + 124 AMP + apo-[ACP] + 372 Pi + 124 PPi in the cytosol. NADH Dehydrogenase (Ubiquinone) 1, AlphaBeta Subcomplex, 1 Protein Assembly, encoded by NDUFAB1. PMID 10049700, 10574970, 11389679, 11557028, 11564694, 12824232, 12930836, 14574404, 16288981, 911815.
- 3 alanine + arginine + asparagine + 13 aspartate + 348 ATP + cysteine + 9 glutamate + 3 glutamine + 3 glycine + 348 H2O + histidine + 8 isoleucine + 10 leucine + 7 lysine + 5 methionine + 3 phenylalanine + 5 proline + 3 serine + threonine + 4 tyrosine + 6 valine => 261 ADP + 87 AMP + mitoApo-[ACP] + 261 Pi + 87 PPi in the mitochondria. Acp Protein Assembly, encoded by NDUFAB1. PMID 10049700, 10574970, 11389679, 11557028, 11564694, 12824232, 12930836, 14574404, 16288981, 911815.
- 5 alanine + 4 arginine + asparagine + 4 aspartate + 332 ATP + 8 glutamate + 3 glutamine + 3 glycine + 332 H2O + 4 isoleucine + 12 leucine + 9 lysine + 2 methionine + 4 phenylalanine + 4 proline + 9 serine + 3 threonine + tryptophan + 7 valine => 249 ADP + 83 AMP + apoC1 + 249 Pi + 83 PPi in the cytosol. Apo-Cib Protein Assembly, encoded by APOC1. PMID 10049700, 10574970, 11389679, 11557028, 11564694, 12824232, 12930836, 14574404, 16288981, 911815.
- 8 alanine + 3 asparagine + 7 aspartate + 420 ATP + 5 cysteine + 10 glutamate + 5 glutamine + 5 glycine + 420 H2O + histidine + 4 isoleucine + 6 leucine + 12 lysine + 3 methionine + 9 phenylalanine + 3 proline + 7 serine + 4 threonine + tryptophan + tyrosine + 11 valine => 315 ADP + 105 AMP + 315 Pi + 105 PPi + thioredoxin in the cytosol. Adf Protein Assembly (EC 3.1.1.13), encoded by TXN. PMID 14702039, 15164053, 16097034, 1874447, 1998498, 2176490, 2785919, 3170595.
- 11 alanine + 9 arginine + 4 asparagine + 12 aspartate + 664 ATP + 3 cysteine + 6 glutamate + 10 glutamine + 10 glycine + 664 H2O + 3 histidine + 9 isoleucine + 15 leucine + 11 lysine + 4 methionine + 6 phenylalanine + 12 proline + 8 serine + 12 threonine + 2 tryptophan + 2 tyrosine + 17 valine => 498 ADP + 166 AMP + 498 Pi + 166 PPi + thioredoxin in the cytosol. Mtrx Protein Assembly (EC 3.1.1.13), encoded by TXN2. PMID 10591208, 12032145, 12080052, 15461802, 15489334, 16195549.
- 22 alanine + 12 arginine + 12 asparagine + 26 aspartate + 1400 ATP + 6 cysteine + 15 glutamate + 14 glutamine + 18 glycine + 1400 H2O + 9 histidine + 12 isoleucine + 39 leucine + 18 lysine + 8 methionine + 20 phenylalanine + 15 proline + 31 serine + 25 threonine + 7 tryptophan + 13 tyrosine + 28 valine => 1050 ADP + 350 AMP + glycogenin + 1050 Pi + 350 PPi in the cytosol. Glycogenin Protein Assembly, encoded by GYG1. PMID 10395894, 10721716, 15489334, 8602861, 8661012.
- H2O + dihydroceramide pool => sphinganine + R Total in the endoplasmic reticulum. Alkaline Ceramidase 1 (Acer1) Or Alkaline Ceramidase 3 (Acer3), encoded by ACER3.
- ceramide pool + H2O => sphingosine + R Total in the Golgi apparatus. Alkaline Ceramidase 2 (Acer2) Or Alkaline Ceramidase 3 (Acer3), encoded by ACER3 or ACER2.
- 63 alanine + 27 arginine + 17 asparagine + 36 aspartate + 2436 ATP + 35 cysteine + 62 glutamate + 20 glutamine + 13 glycine + 2436 H2O + 16 histidine + 9 isoleucine + 64 leucine + 60 lysine + 7 methionine + 35 phenylalanine + 24 proline + 28 serine + 29 threonine + 2 tryptophan + 19 tyrosine + 43 valine => 1827 ADP + 609 AMP + 1827 Pi + 609 PPi + albumin in the cytosol. Albumin Protein Assembly, encoded by ALB. PMID 10049700, 10574970, 11389679, 11557028, 11564694, 12824232, 12930836, 14574404, 16288981, 911815.
Boundary reactions, extracellular, both ways: benzo[a]pyrene; naphthalene; aflatoxin B1; trichloroethene; bromobenzene; 7,12-dimethylbenz[a]anthracene; 4-(n-nitrosomethylamino)-1-(3-pyridyl)-1-butanone; 1-nitronaphthalene; 1,1-dichloroethylene; 1,2-dibromoethane; chylomicron; propanoate; butyrate; valeric acid; hexanoic acid; heptylic acid; octanoic acid; nonanoic acid; decanoic acid; undecylic acid; NEFA blood pool in; glucose; linoleate; linolenate; histidine; isoleucine; leucine; lysine; methionine; phenylalanine; threonine; tryptophan; valine; H2O; O2; VLDL; chylomicron remnant; VLDL remnant; LDL remnant; CO2; alanine; asparagine; glutamine; tyrosine; cysteine; arginine; glycine; proline; serine; aspartate; glutamate; Pi; NH3; sulfate; urate; Fe2+; Na+; HCO3-; H+; zinc; K+; Ca2+; choline; ethanolamine; glycerol; acetate; ornithine; 4-aminobutyrate; dopamine; noradrenaline; 5-hydroxy-L-tryptophan; adrenaline; Fe3+; D-aspartate; D-alanine; ethanol; 5-formyl-THF; PNP; thiamin-P; thiamin-PPP; heme; biotin; biocytin; heparan sulfate proteoglycan; keratan sulfate I; keratan sulfate I, degradation product 1; keratan sulfate II (core 2-linked); keratan sulfate II (core 4-linked); chondroitin sulfate A (GalNAc4S-GlcA) proteoglycan; chondroitin sulfate B - dermatan sulfate (IdoA2S-GalNAc4S) proteoglycan; chondroitin sulfate C (GalNAc6S-GlcA) proteoglycan; chondroitin sulfate D (GlcNAc6S-GlcA2S) proteoglycan; chondroitin sulfate E (GalNAc4,6diS-GlcA) proteoglycan; hyaluronate; de-Fuc form of PA6; PA6; n2m2nmasn; estradiol-17beta 3-glucuronide; acetoacetate; pyruvate; (R)-3-hydroxybutanoate; L-lactate; D-lactate; mannose; fructose; galactose; riboflavin; pantothenate; folate; chloride; alpha-tocopherol; alpha-tocotrienol; gamma-tocopherol; gamma-tocotrienol; ITP; dITP; ascorbate; thiamin; hydrogen-cyanide; homoserine; oxalate; chitin-component; lipoic acid; glucosamine; selenate; 2-acetyl-1-alkyl-sn-glycero-3-phosphocholine; citrulline; glycophosphatidylinositol-(GPI)-anchored-protein-precursor; 10-formyl-THF; 10-formyl-THF-glu(5); 10-formyl-THF-glu(6); 10-formyl-THF-glu(7); 2-hydroxybutyrate; L-dopa; cGMP; 5alpha-dihydrotestosterone-glucuronide; pentaglutamyl-folate(DHF); 5-methyl-THF; pentaglutamyl-folate(THF); hexaglutamyl-folate(DHF); hexaglutamyl-folate(THF); heptaglutamyl-folate(DHF); heptaglutamyl-folate(THF); acetone; acetylcholine; adenine; adenosine; ADP; etiocholan-3alpha-ol-17-one 3-glucuronide; 1-alkyl-2-lysoglycerol-3-phosphocholine.
Boundary reactions, extracellular, both ways: AKG; beta-alanine; AMP; androsterone-glucuronide; 20alpha-hydroxy-4-pregnen-3-one; aquacob(III)alamin; L-arabinose; bilirubin-bisglucuronoside; bilirubin-monoglucuronoside; cAMP; cys-gly; cholate; glycocholate; taurocholate; glycochenodeoxycholate; taurochenodeoxycholate; cholesterol; citrate; CMP; creatine; cytosine; L-carnitine; cytidine; deoxycytidine; deoxyadenosine; deoxyguanosine; dehydroascorbic acid; dehydroepiandrosterone sulfate; dihydrofolate; digalactosylceramidesulfate; deoxyinosine; deoxyuridine; ebastine; 16-glucuronide-estriol; estrone-glucuronide; estrone 3-sulfate; formate; 6-deoxy-L-galactose; (5-L-glutamyl)-L-amino acid; GDP; GMP; GQ1b; guanosine; GSSG; GSH; GTP; guanine; H2O2; hypoxanthine; IDP; IMP; inositol; inosine; cystine; leukotriene C4; LTD4; leukotriene E4; maltose; maltotriose; methanol; O2-; hydroxide; progesterone; D-proline; prostaglandin E1; prostaglandin E2; prostaglandin F2alpha; pyridoxamine; retinoate; sphingosine-1-phosphate; serotonin; sucrose; D-tagatose; taurine; THF; thymine; thymidine; thyroxine; trehalose; triiodothyronine; testosterone glucuronide; UDP; UMP; uracil; urea; uridine; UTP; 16-hydroxyhexadecanoic acid; galactosylglycerol; maltodecaose; XTP; etiocholanolone; ADP-glucose; ADP-mannose; hyodeoxycholate; 4-nitrophenyl-phosphate; 5-L-gamma-glutamyl; D-glucitol; spermine dialdehyde; coproporphyrin I; coproporphyrin III; spermine; adrenic acid; eicosanoate; arachidonate; ATP; DPA; DHA; 1,2-diacylglycerol-LD-TAG pool; (4Z,7Z,10Z,13Z,16Z)-DPA; dihomo-gamma-linolenate; omega-3-arachidonic acid; elaidate; glycogenin G4G7; Glycogen, Structure 4 (Glycogenin-1,6-{2[1,4-Glc], [1,4-Glc]}); palmitate; palmitolate; cerotic acid; histamine; margaric acid; lignocerate; (6Z,9Z)-octadecadienoic acid; gamma-linolenate; 2-lysolecithin pool; nervonic acid; stearate; oleate; PC-LD pool; Phytanate; pentadecylic acid; R Total; R Total 2 Position; R Total 3 Position; stearidonic acid; TAG-VLDL pool; (6Z,9Z,12Z,15Z,18Z,21Z)-THA; (9Z,12Z,15Z,18Z,21Z)-TPA; (6Z,9Z,12Z,15Z,18Z)-TPA; (9Z,12Z,15Z,18Z)-TTA; EPA; myristic acid; cis-vaccenic acid; cholesterol-ester pool; cholest-5-ene-3beta,7alpha,27-triol; 4-aminobutanal; CTP; dGMP; dGTP; glycerone; DHAP.
Boundary reactions, extracellular, both ways: dTMP; dTTP; FAD; gamma-glutamyl-beta-cyanoalanine; uroporphyrinogen I; coproporphyrinogen I; gamma-glutamyl-3-aminopropiononitrile; GM2; GM1; PRPP; CDP; dTDP; L-3-cyanoalanine; antichymotrypsin; antitrypsin; apoA1; haptoglobin; chitobiose; Chenodeoxycholate; tauroursodeoxycholate; glycoursodeoxycholate; sulfochenodeoxycholate; glutathionyl-leukotriene C4; S-glutathionyl-2-4-dinitrobenzene; S-glutathionyl-ethacrynic acid; lithocholate; ursodeoxycholate; sulfotaurolithocholate; reverse triiodthyronine; spermine monoaldehyde; spermidine monoaldehyde 2; spermidine dialdehyde; spermidine monoaldehyde 1; maltononaose; 2,3-cyclic-UMP; 3-UMP; ceramide pool; alloxan; hepoxilin A3; cis-erucic acid; behenic acid; trans-4-hydroxy-L-proline; 3alpha,12alpha-dihydroxy-5beta-cholanate; taurodeoxycholate; FMN; SAH; L-cystathionine; kynurenine; quinolinate; 3-hydroxy-L-kynurenine; O-acetylcarnitine; O-propanoylcarnitine; (6Z,9Z)-octadecadienoylcarnitine; octadecenoylcarnitine(5); stearoylcarnitine; L-palmitoylcarnitine; palmitoleoyl-carnitine; 12(S)-HPETE; 15(S)-HPETE; SAM; O-Arachidonoyl Ethanolamine; 13(S)-HPODE; 5beta-cholestane-3alpha,7alpha,12alpha,24s,25-pentol; 15(S)-HETrE; 14,15-DiHETE; C12:0-Ethanolamide, Didecanoyl Ethanolamide; Dihomo-Gamma-Linolenoyl Ethanolamide; Docosahexaenoyl Ethanolamide; Docosatetraenoyl Ethanolamide (22:4, Delta 7, 10, 13, 16); Heptadecanoyl Thanolamide (C17:0); Hexadecenoyl Ethanolamide, C16:1-Ethanolamide (Delta 9); homogentisate; Linoleoyl Ethanolamide; Oleoyl Ethanolamide; 2-Linoleoylglycerophosphocholine; 2-Oleoylglycerophosphocholine; 2-Stearoylglycerophosphocholine; 1-Arachidonoyl-Glycero-3-Phosphocholine; 1-Docosahexaenoylglycerophosphocholine; 1-Eicosadienoylglycerophosphocholine (Delta 11,14); 1-Eicosatrienoylglycerophosphocholine (Delta 11, 14, 17); 1-Heptadecanoylglycerophosphocholine; 1-Linoleoylglycerophosphocholine (Delta 9,12); 1-Myristoylglycerophosphocholine; 1-Pentadecanoylglycerophosphocholine, Sn1-Lpc (15:0); 1-Octadeca-Trienoylglycerophosphocholine, Sn1-Lpc (18:3, Delta 9, 12, 15); 1-Octadeca-Trienoylglycerophosphocholine, Sn1-Lpc (18:3, Delta 6, 9, 12); 1-Nonadecanoylglycerophosphocholine, Sn1-Lpc (19:0); 1-Eicosenoylglycerophosphocholine (Delta 11) ,Sn1-Lpc (20:1); 1-Dihomo-Linolenoylglycerophosphocholine (20:3, Delta 8, 11, 14), Lysopc A C20:3; 1-Eicosatetraenoylglycerophosphocholine (Delta 8, 11, 14, 17), Sn1-Lpc (20:4); 1-Eicosapentenoylglycerophosphocholine (Delta 5, 8, 11, 14, 17), Sn1-Lpc (20:5); 1-Docosatetraenoylglycerophosphocholine (Delta 7, 10, 13, 16), Sn1-Lpc (22:4); 1-Docosapentenoylglycerophosphocholine (Delta 7, 10, 13, 16, 19), Sn1-Lpc (22:5)-W3; 1-Docosapentenoylglycerophosphocholine (Delta 4, 7, 10, 13, 16), Sn1-Lpc (22:5)-W6; 1-Docosahexenoylglycerophosphocholine (Delta 4, 7, 10, 13, 16, 19), Sn1-Lpc (22:6); 1-Lignocericylglycerophosphocholine (24:0), Lysopc A C24; 1-Oleoylglycerophosphocholine (Delta 9); 1-Palmitoylglycerophosphocholine; 1-Palmitoleoylglycerophosphocholine (Delta 9); 1-Stearoylglycerophosphocholine; L-hydroxylysine; 1-Didecanoylglycerophosphoethanolamine (C12:0 Pe); 1-Tridecanoylglycerophosphoethanolamine (C13:0 Pe); 1-Myristoylglycerophosphoethanolamine (C14:0 Pe); 1-Pentadecanoylglycerophosphoethanolamine (C15:0 Pe); 1-Hexadecenoylglycerophosphoethanolamine (C16:1 Pe, Delta 9); 1-Heptadecanoylglycerophosphoethanolamine (C17:0 Pe); 1-Eicosatrienoylglycerophosphoethanolamine (Delta 11, 14, 17), Lpe (20:3); 1-Docosatetraenoyglycerophosphoethanolamine (22:4, Delta 7, 10, 13, 16); 1-Docosahexenoylglyceroethanolamine (Delta 4, 7, 10, 13, 16, 19), Lpe (22:6); 2-Linoleoylglycerophosphoethanolamine; 1-Arachidonoyl-Sn-Glycero-3-Phosphoethanolamine; 1-Dihomo-Linolenoylglycerophosphoethanolamine (20:3, Delta 8, 11, 14); 1-Linoleoylglycerophosphoethanolamine (Delta 9,12); Pentadecanoyl Thanolamide (C15:0); 1-Oleoylglycerophosphoethanolamine (Delta 9); 1-Palmitoylglycerophosphoethanolamine; 1-Stearoylglycerophosphoethanolamine; Palmitoylethanolamide; Sm (D18:0/24:1), Sphingomyelin; Sm (D18:1/14:0), Sphingomyelin; Sm (D18:1/15:0), Sphingomyelin; Sm (D18:1/16:0), Sphingomyelin; Sm (D18:1/16:1), Sphingomyelin; Sm (D18:1/17:0), Sphingomyelin; Sm (D18:1/18:0), Sphingomyelin; Sm (D18:1/18:1), Sphingomyelin; Sm (D18:1/20:0), Sphingomyelin; Sm (D18:1/20:1), Sphingomyelin; Sm (D18:1/21:0), Sphingomyelin; Sm (D18:1/22:0), Sphingomyelin; Sm (D18:1/22:1), Sphingomyelin; Sm (D18:1/23:0), Sphingomyelin; Sm (D18:0/24:0), Sphingomyelin; Sm (D18:0/25:0), Sphingomyelin; Stearoyl Ethanolamide; C14:0-Ethanolamide, Tetradecanoyl Ethanolamide; Tridecanoyl Thanolamide (C13:0); urocanate; 1-Vaccenoyl-Cholesterol, Cholesterol-Ester (18:1, Delta 11); 1-Linoleoyl-Cholesterol, Cholesterol-Ester (18:2, Delta 9, 12); 1-Gamma-Linolenoyl-Cholesterol, Cholesterol-Ester (18:3, Delta 6, 9, 12); Cholesteryl Arachidonate, Cholesterol-Ester (20:4, Delta 5,8,11,14); 1-Timnodnoyl-Cholesterol, Cholesterol-Ester (20:5, Delta 5,8,11,14,17); Cholesteryl Docosahexanoate, Cholesterol-Ester (22:6, Delta 4,7,10,13,16,19); cis-gondoic acid; lauric acid; (9E)-tetradecenoic acid; hippurate.
Boundary reactions, extracellular, both ways: P-Cresol; SM pool; N-acetylgalactosamine; N-acetylneuraminate; phosphatidate-LD-TAG pool; 3alpha,7alpha-dihydroxy-5beta-cholestanate; 3alpha,7alpha,12alpha-trihydroxy-5beta-cholestanate; 5beta-cholestane-3alpha,7alpha,26-triol; 7alpha-hydroxycholest-4-en-3-one; 7alpha,12alpha-dihydroxycholest-4-en-3-one; 7-Ketolithocholate; 2-oxobutyrate; PPi; NH4+; putrescine; spermidine; phenylpyruvate; tyramine; 2-hydroxyphenylacetate; succinate semialdehyde; (18R)-HEPE; 5(S)-HEPE; 5,15-DiHETE; 15-deoxy-prostaglandin J2; 11-dehydro-thromboxane B2; tryptamine; N-methylsalsolinol; N-methylhistamine; 1,3-diaminopropane; sphingosine; hexadecenoylcarnitine(9); 5,10-methylene-THF; protoporphyrin; quinonoid dihydrobiopterin; selenomethionine; N1-acetylspermidine; calcitriol; cocaine; Dopamine-4-O-Glucuronide; Dopamine-3-O-Glucuronide; 5-S-glutathionyl-dopamine; GD3; glucosylceramide pool; GM3; GD2; GD1a; 12-Dehydrocholic acid; 12-Oxodeoxycholic acid; 12oxo-3alpha,7alpha-Dihydroxy-5beta-cholan-24-oic acid; 3-Dehydrochenodeoxychollyc acid; 7oxo-3alpha-hydroxy-5beta-cholan-24-oic acid; 3-Dehydrocholic acid; 3oxo-7alpha,12alpha-Dihydroxy-5beta-cholan-24-oic acid; 3-dehydro-Deoxycholate; 3-dehydro-Lithocholate; 7-Dehydrochenodeoxycholic acid; 7oxo-3alpha-hydroxy-5beta-cholan-24-oic acid; 7-Dehydrocholic acid; 7-Oxodeoxycholic acid; 7oxo-3alpha,12alpha-Dihydroxy-5beta-cholan-24-oic acid; Cholic acid-24glucuronide, CA-24G; Cholic acid 3-sulfate; Chenodeoxycholic acid-24glucuronide, CDCA-24G; Chenodeoxycholic acid-3glucuronide, CDCA-3G; Coprostanol; Deoxycholic acid-24glucuronide, CDA-24G; Deoxycholic acid-3glucuronide, CDA-3G; Deoxycholic acid 3-sulfate; Glycocholic acid 3-sulfate; Glycochenodeoxycholic acid 3-sulfate; Glycodeoxycholic acid 3-sulfate; Glycoursodeoxycholic acid 3-sulfate; Hyocholic acid-24glucuronide, HCA-24G; Hyocholic acid-6glucuronide, HCA-6G; Hyodeoxycholic acid-24glucuronide, HDCA-24G; Hyodeoxycholic acid-6glucuronide, HDCA-6G; Hyocholic acid; gamma-Muricholate; Isochenodeoxycholic acid; 3beta,7alpha-Dihydroxy-5beta-cholanic acid; Isochenodeoxycholic acid; 3beta,7alpha,12alpha-Trihydroxy-5beta-cholanic acid; Lithocholic acid-24glucuronide, CDCA-24G; Lithocholic acid-3glucuronide, CDCA-3G; Lithocholic acid 3-sulfate; Taurocholic acid 3-sulfate; Taurochenodeoxycholic acid 3-sulfate; Taurodeoxycholic acid 3-sulfate; Taurohyocholic acid; N-(3alpha,6alpha,7alpha-Trihydroxy-5beta-cholan-24-oyl)taurine; Tauroursodeoxycholic acid 3-sulfate; Ursocholic acid; 3alpha,7beta,12alpha-Trihydroxy-5beta-cholan-24-oic acid; 3alpha,7beta,12alpha-Trihydroxy-5beta-cholanic acid; 7beta-Hydroxyisocholic acid; 7-Epicholic acid; Ursodeoxycholic acid 3-sulfate; 2-hydroxy-atorvastatin-acid / ortho-hydroxy-atorvastatin acid; 2-hydroxy-atorvastatin-lactone / ortho-hydroxy-atorvastatin lactone; 3'-alpha,5'beta-dihydroxy-pravastatin / 3'-alpha5'beta6'beta-trihydroxy pravastatin; 3'-S-hydroxy-pravastatin; 3'-S-hydroxy-pravastatin-tetranor; 3-alpha-iso-pravastatin; 4-hydroxy-atorvastatin-acid / para-hydroxy-atorvastatin acid; 4-hydroxy-atorvastatin-lactone / para-hydroxy-atorvastatin lactone; 3-keto-5,6,-dihydroxy-pravastatin; 5,6-epoxy-3-alpha-iso-pravastatin; 6-epipravastatin; 7-hydroxy-3-alpha-iso-pravastatin; acetaminophen/paracetamol; Acetaminophen glucuronide; acetaminophen-glutathione-conjugate; allopurinol; atorvastatin-acid; atorvastatin-lactone; cerivastatin; cerivastatin-M1; cerivastatin-M23; cerivastatin-M24; cyclosporine; desacyl dehydro-pravastatin; fluvastatin; ibuprofen-R; Losartan; lovastatin lactone form; Midazolam; acetaminophen-mercapturate-conjugate/N-acetyl-cysteine-acetaminophen; N-desmethyl-rosuvastatin; acid metabolite of nifedipine; pitavastatin; pravastatin; pravastatin glucuronide; rosuvastatin; rosuvastatin-5S-lactone; simvastatin lactone form; sulphate-conjugate-acetaminophen; Tacrolimus; triol metabolite of pravastatin; TAG-chylomicron pool; 1,2-diacylglycerol-chylomicron pool; fatty acid-chylomicron pool; 1-acylglycerol-chylomicron pool; 1-acylglycerol-VLDL pool; (10Z)-heptadecenoic acid; (11Z,14Z)-eicosadienoic acid; (11Z,14Z,17Z)-eicosatrienoic acid; (13Z)-eicosenoic acid; (13Z)-octadecenoic acid; (13Z,16Z)-docosadienoic acid; (7Z)-octadecenoic acid; (7Z)-tetradecenoic acid; 10,13,16,19-docosatetraenoic acid; 10,13,16-docosatriynoic acid; 12,15,18,21-tetracosatetraenoic acid; 13,16,19-docosatrienoic acid; 7-palmitoleic acid; 8,11-eicosadienoic acid; 9-eicosenoic acid; 9-heptadecylenic acid; cis-cetoleic acid; henicosanoic acid; mead acid; nonadecylic acid; physeteric acid; tricosanoic acid.
Boundary reactions, extracellular, both ways: tridecylic acid; ximenic acid; carbonate; maltoheptaose; maltohexaose; maltopentaose; maltotetraose; guanidine; fatty acid-LD-PE pool.
Boundary reactions, lysosome, both ways: cholesterol-ester pool.
Boundary reactions, lysosome, closed by default: [protein]-L-asparagine; Protein-Linked Serine Or Threonine Residue (O-Glycosylation Site); [protein]-L-serine; GD3.
Boundary reactions, cytosol, closed by default: alpha-tocotrienol; spermine; gamma-tocopherol; citrulline; taurine; 5(S)-HPETE; cystine; anthranilate; folate; nicotinamide; pantothenate; ascorbate; K+; PE-LD pool; AKG; formate; 1D-myo-inositol-1,3,4,5-tetrakisphosphate; 1D-myo-inositol-1,3,4-trisphosphate; D-myo-inositol-1,4,5-trisphosphate; 1D-myo-inositol-1,4-bisphosphate; PC-LD pool; N-acetylmethionine; fatty acid-retinol pool; Chenodeoxycholate; lithocholate; ursodeoxycholate; tauroursodeoxycholate; glycoursodeoxycholate; sulfotaurolithocholate; sulfochenodeoxycholate; Tyr-194 Of Apo-Glycogenin Protein (Primer For Glycogen Synthesis); alpha-tocopherol; biotin; (4Z,7Z,10Z,13Z,16Z,19Z)-docosahexaenoyl-CoA; choline; cholate; CoA; DHA; glycochenodeoxycholate; 13-Docosenoyl Coenzyme A; FAD; glycocholate; glycogenin G4G7; palmitate; linoleate; linoleoyl-CoA; linolenoyl-CoA; gamma-linolenoyl-CoA; NAD+; NADP+; oleoyl-CoA; palmitoyl-CoA; pyridoxamine; pyridoxal; pyridoxine; Fatty Acid Retinol; retinol; stearoyl-CoA; taurocholate; taurochenodeoxycholate; taurodeoxycholate; THF; thiamin-PP; thiamin-PPP; EPA; (5Z,8Z,11Z,14Z,17Z)-eicosapentaenoyl-CoA; vitamin D3; 3alpha,7alpha-dihydroxy-5beta-cholestanate; 3alpha,7alpha,12alpha-trihydroxy-5beta-cholestanate; 5beta-cholestane-3alpha,7alpha,26-triol; 7alpha-hydroxycholest-4-en-3-one; 7alpha,12alpha-dihydroxycholest-4-en-3-one; 7-Ketolithocholate; 3alpha,12alpha-dihydroxy-5beta-cholanate; 5beta-cholestane-3alpha,7alpha,12alpha,24s,25-pentol; 3,4-dihydroxyphenylacetaldehyde; nitrite; creatine-phosphate; Na+; 12-Dehydrocholic acid; 12-Oxodeoxycholic acid; 12oxo-3alpha,7alpha-Dihydroxy-5beta-cholan-24-oic acid; 3-Dehydrochenodeoxychollyc acid; 7oxo-3alpha-hydroxy-5beta-cholan-24-oic acid; 3-Dehydrocholic acid; 3oxo-7alpha,12alpha-Dihydroxy-5beta-cholan-24-oic acid; 3-dehydro-Deoxycholate; 3-dehydro-Lithocholate; 7-Dehydrochenodeoxycholic acid; 7oxo-3alpha-hydroxy-5beta-cholan-24-oic acid; 7-Dehydrocholic acid; 7-Oxodeoxycholic acid; 7oxo-3alpha,12alpha-Dihydroxy-5beta-cholan-24-oic acid; Cholic acid-24glucuronide, CA-24G; Cholic acid 3-sulfate; Chenodeoxycholic acid-24glucuronide, CDCA-24G; Chenodeoxycholic acid-3glucuronide, CDCA-3G; Coprostanol; Deoxycholic acid-24glucuronide, CDA-24G; Deoxycholic acid-3glucuronide, CDA-3G; Deoxycholic acid 3-sulfate; Glycocholic acid 3-sulfate; Glycochenodeoxycholic acid 3-sulfate; Glycodeoxycholic acid 3-sulfate; Glycoursodeoxycholic acid 3-sulfate; Hyocholic acid-24glucuronide, HCA-24G; Hyocholic acid-6glucuronide, HCA-6G; Hyodeoxycholic acid-24glucuronide, HDCA-24G; Hyodeoxycholic acid-6glucuronide, HDCA-6G; Hyocholic acid; gamma-Muricholate; Isochenodeoxycholic acid; 3beta,7alpha-Dihydroxy-5beta-cholanic acid; Isochenodeoxycholic acid; 3beta,7alpha,12alpha-Trihydroxy-5beta-cholanic acid; Lithocholic acid-24glucuronide, CDCA-24G; Lithocholic acid-3glucuronide, CDCA-3G; Lithocholic acid 3-sulfate; Taurocholic acid 3-sulfate; Taurochenodeoxycholic acid 3-sulfate; Taurodeoxycholic acid 3-sulfate; Taurohyocholic acid; N-(3alpha,6alpha,7alpha-Trihydroxy-5beta-cholan-24-oyl)taurine; Tauroursodeoxycholic acid 3-sulfate; Ursocholic acid; 3alpha,7beta,12alpha-Trihydroxy-5beta-cholan-24-oic acid; 3alpha,7beta,12alpha-Trihydroxy-5beta-cholanic acid; 7beta-Hydroxyisocholic acid; 7-Epicholic acid; Ursodeoxycholic acid 3-sulfate; histidine; isoleucine; leucine; lysine; methionine; phenylalanine; threonine; tryptophan; valine; alanine; arginine; asparagine; aspartate; cysteine; glutamine; glutamate; proline; serine; tyrosine; glycine; 5-S-glutathionyl-L-dopa; 5-S-glutathionyl-dopamine; dopaminochrome; 4-aminobutyrate; dopamine; serotonin; adrenaline; acetylcholine; histamine; 4-hydroxy-2-quinolinecarboxylic acid; noradrenaline; tyramine; kynurenine.
Boundary reactions, mitochondria, closed by default: dATP; dCTP; dGTP; dTTP; trans-4-hydroxy-L-proline; cob(II)alamin; cob(I)alamin; biotin.
Boundary reactions, nucleus, closed by default: dATP; dCTP; dGTP; dTTP; ITP; 15(S)-HPETE; biotin.
Boundary reactions, endoplasmic reticulum, closed by default: dem2emgacpail_prot heparan sulfate; dgpi_prot heparan sulfate; ethanolamine-phosphate; gpi_sig; m3gacpail_prot heparan sulfate; mem2emgacpail_prot heparan sulfate; glycophosphatidylinositol-(GPI)-anchored-protein-precursor; PE-LD pool; palmitoyl-CoA; 15(S)-HPETE; [protein]-L-serine.
Boundary reactions, Golgi apparatus, closed by default: disialyl-T antigen; sialyl-Tn antigen; T-antigen; GD3.
Boundary reactions, peroxisome, closed by default: Na+; 15(S)-HPETE.